Carbohydrate Metabolism in an organism or community that the file does not name
Subsystem of SRR9206206.asm1 (Gibbons-Lab/2021_microbiome_course_data), a genome-scale metabolic model of an organism or community that the file does not name. It holds 8 reactions and 5 genes.
The model file names no subsystems; reactions are grouped by the subsystem or pathway that their identifiers have in BiGG, VMH, KEGG or MetaCyc, so a group may be only a fragment of its pathway.

reaction | equation | compartment | EC | gene rule | PMID
Acetate CoA ligase AMP-forming | Acetate + ATP → Acetyl adenylate + Diphosphate | cytosol | - | k141_1428_43 | -
Acetyl adenylate CoA ligase AMP-forming | Acetyl adenylate + Coenzyme A ⇌ Acetyl-CoA + AMP | cytosol | - | k141_1428_43 | -
Alpha-D-Glucose 1-epimerase | D-Glucose ⇌ Beta-D-Glucose | cytosol | - | - | -
ATP D-glucose 6-phosphotransferase | ATP + Beta-D-Glucose → ADP + Beta D glucose 6 phosphate + H+ | cytosol | - | k141_1700_66 | -
Gluconokinase | ATP + D-Gluconate → 6-Phospho-D-gluconate + ADP + H+ | cytosol | - | k141_814_44 | -
Aldose 1-epimerase | Alpha D-glucose ⇌ D-Glucose | cytosol | 5.1.3.3 | k141_1015_27 | -
Hexokinase (D-glucose:ATP) | ATP + D-Glucose → ADP + D-Glucose 6-phosphate + H+ | cytosol | - | k141_1700_66 | -
Ribokinase reversible | ATP + D-Ribose → ADP + Alpha-D-Ribose 5-phosphate + H+ | cytosol | - | k141_1635_62 | -

Genes: k141_1428_43, k141_1700_66, k141_814_44, k141_1015_27, k141_1635_62